A KEGG organism pathway
Organism: Eubacterium callanderi (Prokaryotes > Bacteria > Clostridia > Eubacterium) (part 2 of 6)
Derived from the reference map by orthology, which does not show that the pathway is active here.

[Reaction sequence 12]
1) Oxaloacetate + Acetyl-CoA <=> Citrate. Citrate + CoA <=> Acetyl-CoA + H2O + Oxaloacetate (R00351, EC 2.3.3.1, 2.3.3.5). Catalysed by citrate synthase: ELI_2243.
2) Citrate <=> Isocitrate. Citrate <=> cis-Aconitate + H2O (R01325, EC 4.2.1.3). Catalysed by aconitate hydratase: ELI_3864. Then: Isocitrate <=> cis-Aconitate + H2O (R01900, EC 4.2.1.3). Catalysed by aconitate hydratase: ELI_3864. Alternatively: Citrate <=> Isocitrate (R01324, EC 4.2.1.3). Catalysed by aconitate hydratase: ELI_3864.
3) Isocitrate <=> 2-Oxoglutarate. Isocitrate + NAD+ <=> 2-Oxoglutarate + CO2 + NADH + H+ (R00709, EC 1.1.1.41). Catalysed by isocitrate dehydrogenase (NAD+): ELI_1525.

[Reaction sequence 13]
1) L-Aspartate <=> Iminoaspartate. L-Aspartate + Oxygen <=> Iminoaspartate + Hydrogen peroxide (R00481, EC 1.4.3.16). Catalysed by L-aspartate oxidase: ELI_3094.
2) Iminoaspartate <=> Quinolinate. Quinolinate + 2 H2O + Orthophosphate <=> Iminoaspartate + Glycerone phosphate (R04292, EC 2.5.1.72). Catalysed by quinolinate synthase: ELI_3095.
3) Quinolinate <=> Nicotinate D-ribonucleotide. Nicotinate D-ribonucleotide + Diphosphate + CO2 <=> Quinolinate + 5-Phospho-alpha-D-ribose 1-diphosphate (R03348, EC 2.4.2.19). Catalysed by nicotinate-nucleotide pyrophosphorylase (carboxylating): ELI_3093.
4) Nicotinate D-ribonucleotide <=> Deamino-NAD+. ATP + Nicotinate D-ribonucleotide <=> Diphosphate + Deamino-NAD+ (R03005, EC 2.7.7.18). Catalysed by nicotinate-nucleotide adenylyltransferase: ELI_1686.
5) Deamino-NAD+ <=> NAD+. ATP + Deamino-NAD+ + L-Glutamine + H2O <=> AMP + Diphosphate + NAD+ + L-Glutamate (R00257, EC 6.3.5.1). Catalysed by NAD+ synthase (glutamine-hydrolysing): ELI_4098.

[Reaction sequence 14]
1) D-Fructose 6-phosphate + D-Glyceraldehyde 3-phosphate <=> D-Erythrose 4-phosphate + D-Xylulose 5-phosphate (R01067, EC 2.2.1.1). Catalysed by transketolase: ELI_3931, ELI_3932, ELI_4107, ELI_4108.
2) D-Erythrose 4-phosphate + D-Fructose 6-phosphate <=> Sedoheptulose 7-phosphate + D-Glyceraldehyde 3-phosphate. Sedoheptulose 7-phosphate + D-Glyceraldehyde 3-phosphate <=> D-Erythrose 4-phosphate + D-Fructose 6-phosphate (R08575, EC 2.2.1.2). Catalysed by transaldolase: ELI_3625.
3) Sedoheptulose 7-phosphate + D-Glyceraldehyde 3-phosphate <=> D-Ribose 5-phosphate + D-Xylulose 5-phosphate (R01641, EC 2.2.1.1). Catalysed by transketolase: ELI_3931, ELI_3932, ELI_4107, ELI_4108.
4) D-Xylulose 5-phosphate <=> D-Ribulose 5-phosphate. D-Ribulose 5-phosphate <=> D-Xylulose 5-phosphate (R01529, EC 5.1.3.1). Catalysed by ribulose-phosphate 3-epimerase: ELI_0012, ELI_4502.
5) D-Ribulose 5-phosphate <=> D-Ribose 5-phosphate. D-Ribose 5-phosphate <=> D-Ribulose 5-phosphate (R01056, EC 5.3.1.6). Catalysed by ribose 5-phosphate isomerase B: ELI_4124, ELI_4297.

[Reaction sequence 15]
1) Pantothenate <=> D-4'-Phosphopantothenate. ATP + Pantothenate <=> ADP + D-4'-Phosphopantothenate (R03018, EC 2.7.1.33). Catalysed by type III pantothenate kinase: ELI_3779.
2) D-4'-Phosphopantothenate <=> (R)-4'-Phosphopantothenoyl-L-cysteine. CTP + D-4'-Phosphopantothenate + L-Cysteine <=> CMP + Diphosphate + (R)-4'-Phosphopantothenoyl-L-cysteine (R04231, EC 6.3.2.5). Catalysed by phosphopantothenoylcysteine decarboxylase / phosphopantothenate---cysteine ligase: ELI_2256.
3) (R)-4'-Phosphopantothenoyl-L-cysteine <=> Pantetheine 4'-phosphate. (R)-4'-Phosphopantothenoyl-L-cysteine <=> Pantetheine 4'-phosphate + CO2 (R03269, EC 4.1.1.36). Catalysed by phosphopantothenoylcysteine decarboxylase / phosphopantothenate---cysteine ligase: ELI_2256.
4) Pantetheine 4'-phosphate <=> Dephospho-CoA. ATP + Pantetheine 4'-phosphate <=> Diphosphate + Dephospho-CoA (R03035, EC 2.7.7.3). Catalysed by pantetheine-phosphate adenylyltransferase: ELI_3315.
5) Dephospho-CoA <=> CoA. ATP + Dephospho-CoA <=> ADP + CoA (R00130, EC 2.7.1.24). Catalysed by dephospho-CoA kinase: ELI_0934.

[Reaction sequence 16]
1) UDP-N-acetyl-alpha-D-glucosamine <=> UDP-N-acetyl-2-amino-2-deoxy-D-glucuronate. UDP-N-acetyl-alpha-D-glucosamine + 2 NAD+ + H2O <=> UDP-N-acetyl-2-amino-2-deoxy-D-glucuronate + 2 NADH + 2 H+ (R00421, EC 1.1.1.136). Catalysed by UDP-N-acetyl-D-glucosamine/UDP-N-acetyl-D-galactosamine dehydrogenase: ELI_2407, ELI_2699, ELI_4555; UDP-N-acetyl-D-glucosamine dehydrogenase: ELI_2562.
2) UDP-N-acetyl-2-amino-2-deoxy-D-glucuronate <=> UDP-2-acetamido-2-deoxy-alpha-D-ribo-hex-3-uluronate. UDP-N-acetyl-2-amino-2-deoxy-D-glucuronate + NAD+ <=> UDP-2-acetamido-2-deoxy-alpha-D-ribo-hex-3-uluronate + NADH + H+ (R10140, EC 1.1.1.335). Catalysed by UDP-N-acetyl-2-amino-2-deoxyglucuronate dehydrogenase: ELI_2560.
3) UDP-2-acetamido-2-deoxy-alpha-D-ribo-hex-3-uluronate <=> UDP-2-acetamido-3-amino-2,3-dideoxy-alpha-D-glucuronate. UDP-2-acetamido-2-deoxy-alpha-D-ribo-hex-3-uluronate + L-Glutamate <=> UDP-2-acetamido-3-amino-2,3-dideoxy-alpha-D-glucuronate + 2-Oxoglutarate (R10141, EC 2.6.1.98). Catalysed by UDP-2-acetamido-2-deoxy-ribo-hexuluronate aminotransferase: ELI_2558.
4) UDP-2-acetamido-3-amino-2,3-dideoxy-alpha-D-glucuronate <=> UDP-2,3-diacetamido-2,3-dideoxy-alpha-D-glucuronate. Acetyl-CoA + UDP-2-acetamido-3-amino-2,3-dideoxy-alpha-D-glucuronate <=> CoA + UDP-2,3-diacetamido-2,3-dideoxy-alpha-D-glucuronate (R10100, EC 2.3.1.201). Catalysed by UDP-2-acetamido-3-amino-2,3-dideoxy-glucuronate N-acetyltransferase: ELI_2559.
5) UDP-2,3-diacetamido-2,3-dideoxy-alpha-D-glucuronate <=> UDP-2,3-diacetamido-2,3-dideoxy-alpha-D-mannuronate (R09600, EC 5.1.3.23). Catalysed by UDP-GlcNAc3NAcA epimerase: ELI_2561.

[Reaction sequence 17]
1) D-Glucose 1-phosphate <=> dTDP-glucose. dTTP + D-Glucose 1-phosphate <=> Diphosphate + dTDP-glucose (R02328, EC 2.7.7.24). Catalysed by glucose-1-phosphate thymidylyltransferase: ELI_3861.
2) dTDP-glucose <=> dTDP-4-oxo-6-deoxy-D-glucose. dTDP-glucose <=> dTDP-4-oxo-6-deoxy-D-glucose + H2O (R06513, EC 4.2.1.46). Catalysed by dTDP-glucose 4,6-dehydratase: ELI_3859.
3) dTDP-4-oxo-6-deoxy-D-glucose <=> dTDP-3-oxo-6-deoxy-D-glucose (R06424, EC 5.3.2.4). Catalysed by TDP-4-oxo-6-deoxy-alpha-D-glucose-3,4-oxoisomerase: ELI_1977.
4) dTDP-3-oxo-6-deoxy-D-glucose <=> dTDP-3-amino-3,6-dideoxy-D-glucose. dTDP-3-oxo-6-deoxy-D-glucose + L-Glutamate <=> dTDP-3-amino-3,6-dideoxy-D-glucose + 2-Oxoglutarate (R06423, EC 2.6.1.89). Catalysed by dTDP-3-amino-3,6-dideoxy-alpha-D-glucopyranose transaminase: ELI_1979.
5) dTDP-3-amino-3,6-dideoxy-D-glucose <=> dTDP-3-acetamido-3,6-dideoxy-alpha-D-glucose. Acetyl-CoA + dTDP-3-amino-3,6-dideoxy-D-glucose <=> CoA + dTDP-3-acetamido-3,6-dideoxy-alpha-D-glucose (R12549, EC 2.3.1.-). Catalysed by dTDP-D-Quip3N acetylase: ELI_1980.

[Reaction sequence 18]
1) Tetrahydrofolate <=> 5,10-Methylenetetrahydrofolate. 5,10-Methylenetetrahydrofolate + Glycine + H2O <=> Tetrahydrofolate + L-Serine (R00945, EC 2.1.2.1). Catalysed by glycine hydroxymethyltransferase: ELI_0878, ELI_3291.
2) 5,10-Methylenetetrahydrofolate <=> 5,10-Methenyltetrahydrofolate. 5,10-Methylenetetrahydrofolate + NADP+ <=> 5,10-Methenyltetrahydrofolate + NADPH (R01220, EC 1.5.1.5). Catalysed by methylenetetrahydrofolate dehydrogenase (NADP+) / methenyltetrahydrofolate cyclohydrolase: ELI_0374.
3) 5,10-Methenyltetrahydrofolate <=> 10-Formyltetrahydrofolate. 5,10-Methenyltetrahydrofolate + H2O <=> 10-Formyltetrahydrofolate + H+ (R01655, EC 3.5.4.9). Catalysed by methylenetetrahydrofolate dehydrogenase (NADP+) / methenyltetrahydrofolate cyclohydrolase: ELI_0374; methenyltetrahydrofolate cyclohydrolase: ELI_0373.
4) 10-Formyltetrahydrofolate <=> Tetrahydrofolate. Tetrahydrofolate + Formate + ATP <=> ADP + Orthophosphate + 10-Formyltetrahydrofolate (R00943, EC 6.3.4.3). Catalysed by formate--tetrahydrofolate ligase: ELI_0372.

[Reaction sequence 19 (genes listed for only part of it)]
1) Acetyl-CoA <=> Malonyl-CoA. ATP + Acetyl-CoA + HCO3- <=> ADP + Orthophosphate + Malonyl-CoA (R00742, EC 6.4.1.2). Catalysed by acetyl-CoA carboxylase, biotin carboxylase subunit: ELI_1606; acetyl-CoA carboxylase carboxyl transferase subunit alpha: ELI_1608; acetyl-CoA carboxylase carboxyl transferase subunit beta: ELI_1607; acetyl-CoA carboxylase biotin carboxyl carrier protein: ELI_1605.
2) Malonyl-CoA <=> Malonyl-[acyl-carrier protein]. Malonyl-CoA + Acyl-carrier protein <=> CoA + Malonyl-[acyl-carrier protein] (R01626, EC 2.3.1.39). Catalysed by [acyl-carrier-protein] S-malonyltransferase: ELI_1613.
3) From the substrate of step 1: Acetyl-CoA <=> Acetyl-[acyl-carrier protein]. Reaction R01624. No gene is listed for this step.
4) Acetyl-[acyl-carrier protein] + Malonyl-[acyl-carrier protein] <=> Acetoacetyl-[acp]. Reaction R04355 (ELI_1615), as in step 1 of reaction sequence 1.
- Alternative to steps 3-4: Acetyl-CoA + Malonyl-[acyl-carrier protein] <=> Acetoacetyl-[acp]. Acetyl-CoA + Malonyl-[acyl-carrier protein] <=> Acetoacetyl-[acp] + CoA + CO2 (R10707, EC 2.3.1.180). Catalysed by 3-oxoacyl-[acyl-carrier-protein] synthase III: ELI_1609.

[Reaction sequence 20 (genes listed for only part of it)]
1) Pyruvate + Thiamin diphosphate => 2-(alpha-Hydroxyethyl)thiamine diphosphate. Pyruvate + Thiamin diphosphate <=> 2-(alpha-Hydroxyethyl)thiamine diphosphate + CO2 (R00014, EC 2.2.1.6). Catalysed by acetolactate synthase I/II/III large subunit: ELI_2733, ELI_2786, ELI_3311; acetolactate synthase I/III small subunit: ELI_3310.
2) 2-(alpha-Hydroxyethyl)thiamine diphosphate + Enzyme N6-(lipoyl)lysine => [Dihydrolipoyllysine-residue acetyltransferase] S-acetyldihydrolipoyllysine + Thiamin diphosphate. Reaction R03270. No gene is listed for this step.
3) [Dihydrolipoyllysine-residue acetyltransferase] S-acetyldihydrolipoyllysine => Acetyl-CoA + Enzyme N6-(dihydrolipoyl)lysine. Acetyl-CoA + Enzyme N6-(dihydrolipoyl)lysine <=> CoA + [Dihydrolipoyllysine-residue acetyltransferase] S-acetyldihydrolipoyllysine (R02569, EC 2.3.1.12). Catalysed by pyruvate dehydrogenase E2 component (dihydrolipoyllysine-residue acetyltransferase): ELI_1124.
- Alternative to steps 1-3: Pyruvate <=> Acetyl-CoA. Pyruvate + CoA + NAD+ <=> Acetyl-CoA + CO2 + NADH + H+ (R00209, EC 1.2.1.104). Catalysed by dihydrolipoyl dehydrogenase: ELI_0377, ELI_1125; pyruvate dehydrogenase E2 component (dihydrolipoyllysine-residue acetyltransferase): ELI_1124. Alternatively: 2 Reduced ferredoxin + Acetyl-CoA + CO2 + 2 H+ <=> 2 Oxidized ferredoxin + Pyruvate + CoA (R01196, EC 1.2.7.1, 1.2.7.11). Catalysed by pyruvate ferredoxin oxidoreductase alpha subunit: ELI_0279, ELI_2788; pyruvate ferredoxin oxidoreductase beta subunit: ELI_0280, ELI_2787; pyruvate ferredoxin oxidoreductase delta subunit: ELI_0278, ELI_2789; pyruvate ferredoxin oxidoreductase gamma subunit: ELI_0277, ELI_2790; 2-oxoglutarate/2-oxoacid ferredoxin oxidoreductase subunit alpha: ELI_0791, ELI_3455; 2-oxoglutarate/2-oxoacid ferredoxin oxidoreductase subunit beta: ELI_0790, ELI_3454; pyruvate-ferredoxin/flavodoxin oxidoreductase: ELI_1527. Alternatively: Pyruvate + CoA + Oxidized flavodoxin <=> Acetyl-CoA + CO2 + Reduced flavodoxin (R10866, EC 1.2.8.1). Catalysed by pyruvate-ferredoxin/flavodoxin oxidoreductase: ELI_1527.
4) Enzyme N6-(dihydrolipoyl)lysine <=> Enzyme N6-(lipoyl)lysine. Enzyme N6-(dihydrolipoyl)lysine + NAD+ <=> Enzyme N6-(lipoyl)lysine + NADH + H+ (R07618, EC 1.8.1.4). Catalysed by dihydrolipoyl dehydrogenase: ELI_0377, ELI_1125.

[Reaction sequence 21]
1) D-Glucose 1-phosphate <=> dTDP-glucose. Reaction R02328 (ELI_3861), as in step 1 of reaction sequence 17.
2) dTDP-glucose <=> dTDP-4-oxo-6-deoxy-D-glucose. Reaction R06513 (ELI_3859), as in step 2 of reaction sequence 17.
3) dTDP-4-oxo-6-deoxy-D-glucose <=> dTDP-4-dehydro-beta-L-rhamnose (R06514, EC 5.1.3.13). Catalysed by dTDP-4-dehydrorhamnose 3,5-epimerase: ELI_2395, ELI_3860.
4) dTDP-4-dehydro-beta-L-rhamnose <=> dTDP-L-rhamnose. dTDP-L-rhamnose + NADP+ <=> dTDP-4-dehydro-beta-L-rhamnose + NADPH + H+ (R02777, EC 1.1.1.133). Catalysed by dTDP-4-dehydrorhamnose reductase: ELI_2689, ELI_3614, ELI_3862.

[Reaction sequence 22 (genes listed for only part of it)]
1) D-Glucose 1-phosphate <=> UDP-glucose. UTP + D-Glucose 1-phosphate <=> Diphosphate + UDP-glucose (R00289, EC 2.7.7.9). Catalysed by UTP--glucose-1-phosphate uridylyltransferase: ELI_4122.
2) UDP-glucose <=> Amylose. Reaction R00292. No gene is listed for this step.
3) From the substrate of step 1: D-Glucose 1-phosphate <=> ADP-glucose. ATP + D-Glucose 1-phosphate <=> Diphosphate + ADP-glucose (R00948, EC 2.7.7.27). Catalysed by glucose-1-phosphate adenylyltransferase: ELI_3873, ELI_3874.
4) ADP-glucose <=> Amylose. ADP-glucose + Amylose <=> ADP + Amylose (R02421, EC 2.4.1.21). Catalysed by starch synthase: ELI_3875.
5) Amylose <=> Starch (R02110, EC 2.4.1.18). Catalysed by 1,4-alpha-glucan branching enzyme: ELI_0648, ELI_2984, ELI_3870.

[Reaction sequence 23]
1) UDP-N-acetyl-alpha-D-glucosamine <=> UDP-2-acetamido-2,6-dideoxy-beta-L-arabino-hexos-4-ulose. UDP-N-acetyl-alpha-D-glucosamine <=> UDP-2-acetamido-2,6-dideoxy-beta-L-arabino-hexos-4-ulose + H2O (R09697, EC 4.2.1.115). Catalysed by UDP-N-acetylglucosamine 4,6-dehydratase: ELI_2690, ELI_4559.
2) UDP-2-acetamido-2,6-dideoxy-beta-L-arabino-hexos-4-ulose <=> UDP-2-acetamido-2,6-dideoxy-beta-L-lyxo-4-hexulose (R12553, EC 1.1.1.367). Catalysed by UDP-2-acetamido-2,6-beta-L-arabino-hexul-4-ose reductase: ELI_4558.
3) UDP-2-acetamido-2,6-dideoxy-beta-L-lyxo-4-hexulose <=> UDP-2-acetamido-2,6-dideoxy-beta-L-talose. UDP-2-acetamido-2,6-dideoxy-beta-L-lyxo-4-hexulose + NADPH + H+ <=> UDP-2-acetamido-2,6-dideoxy-beta-L-talose + NADP+ (R12552, EC 1.1.1.367). Catalysed by UDP-2-acetamido-2,6-beta-L-arabino-hexul-4-ose reductase: ELI_4558.
4) UDP-2-acetamido-2,6-dideoxy-beta-L-talose <=> UDP-N-acetyl-beta-L-fucosamine (R10676, EC 5.1.3.28). Catalysed by UDP-N-acetyl-L-fucosamine synthase: ELI_4557.

[Reaction sequence 24]
1) 5-(2-Hydroxyethyl)-4-methylthiazole <=> 4-Methyl-5-(2-phosphooxyethyl)thiazole. ATP + 5-(2-Hydroxyethyl)-4-methylthiazole <=> ADP + 4-Methyl-5-(2-phosphooxyethyl)thiazole (R04448, EC 2.7.1.50). Catalysed by hydroxyethylthiazole kinase: ELI_3354.
2) New starting compound: 4-Amino-5-hydroxymethyl-2-methylpyrimidine <=> 4-Amino-2-methyl-5-(phosphooxymethyl)pyrimidine. ATP + 4-Amino-5-hydroxymethyl-2-methylpyrimidine <=> ADP + 4-Amino-2-methyl-5-(phosphooxymethyl)pyrimidine (R03471, EC 2.7.1.49). Catalysed by hydroxymethylpyrimidine/phosphomethylpyrimidine kinase: ELI_3351.
3) 4-Amino-2-methyl-5-(phosphooxymethyl)pyrimidine <=> 4-Amino-5-hydroxymethyl-2-methylpyrimidine diphosphate. ATP + 4-Amino-2-methyl-5-(phosphooxymethyl)pyrimidine <=> ADP + 4-Amino-5-hydroxymethyl-2-methylpyrimidine diphosphate (R04509, EC 2.7.4.7). Catalysed by hydroxymethylpyrimidine/phosphomethylpyrimidine kinase: ELI_3351.
4) 4-Amino-5-hydroxymethyl-2-methylpyrimidine diphosphate + 4-Methyl-5-(2-phosphooxyethyl)thiazole <=> Thiamin monophosphate. 4-Amino-5-hydroxymethyl-2-methylpyrimidine diphosphate + 4-Methyl-5-(2-phosphooxyethyl)thiazole <=> Diphosphate + Thiamin monophosphate (R03223, EC 2.5.1.3). Catalysed by thiamine-phosphate pyrophosphorylase: ELI_3352.

[Reaction sequence 25]
1) UDP-N-acetyl-alpha-D-glucosamine <=> UDP-N-acetyl-2-amino-2-deoxy-D-glucuronate. Reaction R00421 (ELI_2407, ELI_2699, ELI_4555, ELI_2562), as in step 1 of reaction sequence 16.
2) UDP-N-acetyl-2-amino-2-deoxy-D-glucuronate <=> UDP-N-acetyl-D-galactosaminuronic acid (R08706, EC 5.1.3.45). Catalysed by UDP-N-acetylglucosamine/UDP-N-acetyl-alpha-D-glucosaminouronate 4-epimerase: ELI_2406, ELI_2698, ELI_4554.
3) From the substrate of step 1: UDP-N-acetyl-alpha-D-glucosamine <=> UDP-N-acetyl-D-galactosamine (R00418, EC 5.1.3.7). Catalysed by UDP-N-acetylglucosamine/UDP-N-acetyl-alpha-D-glucosaminouronate 4-epimerase: ELI_2406, ELI_2698, ELI_4554.
4) UDP-N-acetyl-D-galactosamine <=> UDP-N-acetyl-D-galactosaminuronic acid. UDP-N-acetyl-D-galactosamine + 2 NAD+ + H2O <=> UDP-N-acetyl-D-galactosaminuronic acid + 2 NADH + 2 H+ (R06894, EC 1.1.1.-). Catalysed by UDP-N-acetyl-D-glucosamine/UDP-N-acetyl-D-galactosamine dehydrogenase: ELI_2407, ELI_2699, ELI_4555.

[Reaction sequence 26]
1) L-Glutamate <=> L-Glutamyl 5-phosphate. ATP + L-Glutamate <=> ADP + L-Glutamyl 5-phosphate (R00239, EC 2.7.2.11). Catalysed by glutamate 5-kinase: ELI_2059.
2) L-Glutamyl 5-phosphate <=> L-Glutamate 5-semialdehyde. L-Glutamate 5-semialdehyde + Orthophosphate + NADP+ <=> L-Glutamyl 5-phosphate + NADPH + H+ (R03313, EC 1.2.1.41). Catalysed by glutamate-5-semialdehyde dehydrogenase: ELI_0635.
3) L-Glutamate 5-semialdehyde <=> (S)-1-Pyrroline-5-carboxylate. L-Glutamate 5-semialdehyde <=> (S)-1-Pyrroline-5-carboxylate + H2O (R03314). Non-enzymatic.
4) (S)-1-Pyrroline-5-carboxylate <=> L-Proline. L-Proline + NADP+ <=> (S)-1-Pyrroline-5-carboxylate + NADPH + H+ (R01251, EC 1.5.1.2). Catalysed by pyrroline-5-carboxylate reductase: ELI_1030.

[Reaction sequence 27]
1) Carbamoyl phosphate + L-Ornithine <=> L-Citrulline. Carbamoyl phosphate + L-Ornithine <=> Orthophosphate + L-Citrulline (R01398, EC 2.1.3.3). Catalysed by ornithine carbamoyltransferase: ELI_0592.
2) L-Citrulline + L-Aspartate <=> N-(L-Arginino)succinate. ATP + L-Citrulline + L-Aspartate <=> AMP + Diphosphate + N-(L-Arginino)succinate (R01954, EC 6.3.4.5). Catalysed by argininosuccinate synthase: ELI_2178.
3) N-(L-Arginino)succinate <=> L-Arginine + Fumarate. N-(L-Arginino)succinate <=> Fumarate + L-Arginine (R01086, EC 4.3.2.1). Catalysed by argininosuccinate lyase: ELI_2177.

[Reaction sequence 28]
1) L-Serine <=> O-Acetyl-L-serine. L-Serine + Acetyl-CoA <=> O-Acetyl-L-serine + CoA (R00586, EC 2.3.1.30). Catalysed by serine O-acetyltransferase: ELI_2577.
2) O-Acetyl-L-serine + Hydrogen sulfide <=> L-Cysteine. O-Acetyl-L-serine + Hydrogen sulfide <=> L-Cysteine + Acetate (R00897, EC 2.5.1.47). Catalysed by cysteine synthase: ELI_0125, ELI_3635.

[Reaction sequence 29]
1) Acetyl-CoA <=> Acetyl phosphate. Acetyl-CoA + Orthophosphate <=> CoA + Acetyl phosphate (R00230, EC 2.3.1.8). Catalysed by putative phosphotransacetylase: ELI_2955, ELI_4077.
2) Acetyl phosphate <=> Acetate. ATP + Acetate <=> ADP + Acetyl phosphate (R00315, EC 2.7.2.1). Catalysed by acetate kinase: ELI_2893.

[Reaction sequence 30]
1) UDP-glucose <=> UDP-glucuronate. UDP-glucose + H2O + 2 NAD+ <=> UDP-glucuronate + 2 NADH + 2 H+ (R00286, EC 1.1.1.22). Catalysed by UDPglucose 6-dehydrogenase: ELI_1796, ELI_4123.
2) UDP-glucuronate <=> UDP-D-galacturonate (R01385, EC 5.1.3.6). Catalysed by UDP-glucuronate 4-epimerase: ELI_1795.

[Reaction sequence 31 (genes listed for only part of it)]
1) CO2 + D-Ribulose 1,5-bisphosphate <=> 3-Phospho-D-glycerate. Reaction R00024. No gene is listed for this step.
2) 3-Phospho-D-glycerate <=> 3-Phospho-D-glyceroyl phosphate. Reaction R01512 (ELI_0662), as in step 7 of reaction sequence 5.
3) 3-Phospho-D-glyceroyl phosphate <=> D-Glyceraldehyde 3-phosphate. Reaction R01061 (ELI_0661), as in step 6 of reaction sequence 5.
4) D-Glyceraldehyde 3-phosphate <=> Glycerone phosphate. Reaction R01015 (ELI_0663, ELI_2469, ELI_4499), as in step 5 of reaction sequence 5.
5) D-Glyceraldehyde 3-phosphate + Glycerone phosphate <=> D-Fructose 1,6-bisphosphate. Reaction R01068 (ELI_3469, ELI_0764, ELI_2861, ELI_3370, ELI_3929), as in step 4 of reaction sequence 5.
6) D-Fructose 1,6-bisphosphate <=> D-Fructose 6-phosphate. D-Fructose 1,6-bisphosphate + H2O <=> D-Fructose 6-phosphate + Orthophosphate (R00762, EC 3.1.3.11). Catalysed by fructose-1,6-bisphosphatase III: ELI_4346.
7) D-Fructose 6-phosphate + D-Glyceraldehyde 3-phosphate <=> D-Erythrose 4-phosphate + D-Xylulose 5-phosphate. Reaction R01067 (ELI_3931, ELI_3932, ELI_4107, ELI_4108), as in step 1 of reaction sequence 14.
8) D-Erythrose 4-phosphate + Glycerone phosphate <=> Sedoheptulose 1,7-bisphosphate. Sedoheptulose 1,7-bisphosphate <=> Glycerone phosphate + D-Erythrose 4-phosphate (R01829, EC 4.1.2.13). Catalysed by fructose-bisphosphate aldolase, class I: ELI_3469; fructose-bisphosphate aldolase, class II: ELI_0764, ELI_2861, ELI_3370, ELI_3929.
9) From the product of step 7: D-Erythrose 4-phosphate + D-Fructose 6-phosphate <=> Sedoheptulose 7-phosphate + D-Glyceraldehyde 3-phosphate. Reaction R08575 (ELI_3625), as in step 2 of reaction sequence 14.
10) From the product of step 8: Sedoheptulose 1,7-bisphosphate <=> Sedoheptulose 7-phosphate. Reaction R01845. No gene is listed for this step.
11) Sedoheptulose 7-phosphate + D-Glyceraldehyde 3-phosphate <=> D-Ribose 5-phosphate + D-Xylulose 5-phosphate. Reaction R01641 (ELI_3931, ELI_3932, ELI_4107, ELI_4108), as in step 3 of reaction sequence 14.
12) D-Ribose 5-phosphate <=> D-Ribulose 5-phosphate. Reaction R01056 (ELI_4124, ELI_4297), as in step 5 of reaction sequence 14.
13) From the product of step 11: D-Xylulose 5-phosphate <=> D-Ribulose 5-phosphate. Reaction R01529 (ELI_0012, ELI_4502), as in step 4 of reaction sequence 14.
14) D-Ribulose 5-phosphate <=> D-Ribulose 1,5-bisphosphate. Reaction R01523. No gene is listed for this step.

[Reaction sequence 32 (genes listed for only part of it)]
1) 5-Phospho-alpha-D-ribose 1-diphosphate + L-Glutamine <=> 5-Phosphoribosylamine. 5-Phosphoribosylamine + Diphosphate + L-Glutamate <=> L-Glutamine + 5-Phospho-alpha-D-ribose 1-diphosphate + H2O (R01072, EC 2.4.2.14). Catalysed by amidophosphoribosyltransferase: ELI_1201, ELI_2505.
2) 5-Phosphoribosylamine <=> 5'-Phosphoribosylglycinamide. ATP + 5-Phosphoribosylamine + Glycine <=> ADP + Orthophosphate + 5'-Phosphoribosylglycinamide (R04144, EC 6.3.4.13). Catalysed by phosphoribosylamine---glycine ligase: ELI_1205.
3) 5'-Phosphoribosylglycinamide <=> 5'-Phosphoribosyl-N-formylglycinamide. 10-Formyltetrahydrofolate + 5'-Phosphoribosylglycinamide <=> Tetrahydrofolate + 5'-Phosphoribosyl-N-formylglycinamide (R04325, EC 2.1.2.2). Catalysed by phosphoribosylglycinamide formyltransferase 1: ELI_1203.
4) 5'-Phosphoribosyl-N-formylglycinamide <=> 2-(Formamido)-N1-(5'-phosphoribosyl)acetamidine. ATP + 5'-Phosphoribosyl-N-formylglycinamide + L-Glutamine + H2O <=> ADP + Orthophosphate + 2-(Formamido)-N1-(5'-phosphoribosyl)acetamidine + L-Glutamate (R04463, EC 6.3.5.3). Catalysed by phosphoribosylformylglycinamidine synthase: ELI_1197.
5) 2-(Formamido)-N1-(5'-phosphoribosyl)acetamidine <=> Aminoimidazole ribotide. ATP + 2-(Formamido)-N1-(5'-phosphoribosyl)acetamidine <=> ADP + Orthophosphate + Aminoimidazole ribotide (R04208, EC 6.3.3.1). Catalysed by phosphoribosylformylglycinamidine cyclo-ligase: ELI_1202.
6) Aminoimidazole ribotide <=> 5-Carboxyamino-1-(5-phospho-D-ribosyl)imidazole. Reaction R07404. No gene is listed for this step.
7) 5-Carboxyamino-1-(5-phospho-D-ribosyl)imidazole <=> 1-(5-Phospho-D-ribosyl)-5-amino-4-imidazolecarboxylate (R07405, EC 5.4.99.18). Catalysed by 5-(carboxyamino)imidazole ribonucleotide mutase: ELI_1198.
8) 1-(5-Phospho-D-ribosyl)-5-amino-4-imidazolecarboxylate <=> 1-(5'-Phosphoribosyl)-5-amino-4-(N-succinocarboxamide)-imidazole. ATP + 1-(5-Phospho-D-ribosyl)-5-amino-4-imidazolecarboxylate + L-Aspartate <=> ADP + Orthophosphate + 1-(5'-Phosphoribosyl)-5-amino-4-(N-succinocarboxamide)-imidazole (R04591, EC 6.3.2.6). Catalysed by phosphoribosylaminoimidazole-succinocarboxamide synthase: ELI_1199.
9) 1-(5'-Phosphoribosyl)-5-amino-4-(N-succinocarboxamide)-imidazole <=> 1-(5'-Phosphoribosyl)-5-amino-4-imidazolecarboxamide. 1-(5'-Phosphoribosyl)-5-amino-4-(N-succinocarboxamide)-imidazole <=> Fumarate + 1-(5'-Phosphoribosyl)-5-amino-4-imidazolecarboxamide (R04559, EC 4.3.2.2). Catalysed by adenylosuccinate lyase: ELI_1219.
10) 1-(5'-Phosphoribosyl)-5-amino-4-imidazolecarboxamide <=> 1-(5'-Phosphoribosyl)-5-formamido-4-imidazolecarboxamide. 10-Formyltetrahydrofolate + 1-(5'-Phosphoribosyl)-5-amino-4-imidazolecarboxamide <=> Tetrahydrofolate + 1-(5'-Phosphoribosyl)-5-formamido-4-imidazolecarboxamide (R04560, EC 2.1.2.3). Catalysed by phosphoribosylaminoimidazolecarboxamide formyltransferase / IMP cyclohydrolase: ELI_1204, ELI_1714.
11) 1-(5'-Phosphoribosyl)-5-formamido-4-imidazolecarboxamide <=> IMP. IMP + H2O <=> 1-(5'-Phosphoribosyl)-5-formamido-4-imidazolecarboxamide (R01127, EC 3.5.4.10). Catalysed by phosphoribosylaminoimidazolecarboxamide formyltransferase / IMP cyclohydrolase: ELI_1204, ELI_1714.

[Reaction sequence 33 (genes listed for only part of it)]
1) Cob(II)yrinate a,c diamide <=> Adenosyl cobyrinate a,c diamide. Reaction R12184. No gene is listed for this step.
2) Adenosyl cobyrinate a,c diamide <=> Adenosyl cobyrinate hexaamide. Adenosyl cobyrinate a,c diamide + 4 L-Glutamine + 4 ATP + 4 H2O <=> Adenosyl cobyrinate hexaamide + 4 L-Glutamate + 4 Orthophosphate + 4 ADP (R05225, EC 6.3.5.10). Catalysed by adenosylcobyric acid synthase: ELI_0780.
3) Adenosyl cobyrinate hexaamide <=> Adenosyl cobinamide. ATP + Adenosyl cobyrinate hexaamide + (R)-1-Aminopropan-2-ol <=> ADP + Orthophosphate + Adenosyl cobinamide (R07302, EC 6.3.1.10). Catalysed by adenosylcobinamide-phosphate synthase: ELI_0781.
4) Adenosyl cobinamide <=> Adenosyl cobinamide phosphate. Adenosyl cobinamide + ATP <=> Adenosyl cobinamide phosphate + ADP (R05221, EC 2.7.1.156). Catalysed by adenosylcobinamide kinase / adenosylcobinamide-phosphate guanylyltransferase: ELI_0783. Alternatively: Adenosyl cobinamide + GTP <=> Adenosyl cobinamide phosphate + GDP (R06558, EC 2.7.1.156). Catalysed by adenosylcobinamide kinase / adenosylcobinamide-phosphate guanylyltransferase: ELI_0783.
- Alternative to steps 3-4: Adenosyl cobyrinate hexaamide <=> Adenosyl cobinamide phosphate. Adenosyl cobyrinate hexaamide + D-1-Aminopropan-2-ol O-phosphate + ATP <=> Adenosyl cobinamide phosphate + ADP + Orthophosphate (R06529, EC 6.3.1.10). Catalysed by adenosylcobinamide-phosphate synthase: ELI_0781.
5) Adenosyl cobinamide phosphate <=> Adenosine-GDP-cobinamide. Adenosyl cobinamide phosphate + GTP <=> Adenosine-GDP-cobinamide + Diphosphate (R05222, EC 2.7.7.62). Catalysed by adenosylcobinamide kinase / adenosylcobinamide-phosphate guanylyltransferase: ELI_0783.
6) New starting compound: Dimethylbenzimidazole <=> N1-(5-Phospho-alpha-D-ribosyl)-5,6-dimethylbenzimidazole. Nicotinate D-ribonucleotide + Dimethylbenzimidazole <=> Nicotinate + N1-(5-Phospho-alpha-D-ribosyl)-5,6-dimethylbenzimidazole + H+ (R04148, EC 2.4.2.21). Catalysed by nicotinate-nucleotide--dimethylbenzimidazole phosphoribosyltransferase: ELI_0968, ELI_4217.
7) N1-(5-Phospho-alpha-D-ribosyl)-5,6-dimethylbenzimidazole <=> alpha-Ribazole. N1-(5-Phospho-alpha-D-ribosyl)-5,6-dimethylbenzimidazole + H2O <=> alpha-Ribazole + Orthophosphate (R04594, EC 3.1.3.73). Catalysed by alpha-ribazole phosphatase: ELI_2847.
8) Adenosine-GDP-cobinamide + alpha-Ribazole <=> Cobamide coenzyme. Cobamide coenzyme + GMP <=> Adenosine-GDP-cobinamide + alpha-Ribazole (R05223, EC 2.7.8.26). Catalysed by adenosylcobinamide-GDP ribazoletransferase: ELI_1533.

[Reaction sequence 34 (genes listed for only part of it)]
1) GTP <=> 2,5-Diamino-6-(5-phospho-D-ribosylamino)pyrimidin-4(3H)-one. GTP + 4 H2O <=> Formate + 2,5-Diamino-6-(5-phospho-D-ribosylamino)pyrimidin-4(3H)-one + 2 Orthophosphate (R00425, EC 3.5.4.25). Catalysed by 3,4-dihydroxy 2-butanone 4-phosphate synthase / GTP cyclohydrolase II: ELI_2293.
2) 2,5-Diamino-6-(5-phospho-D-ribosylamino)pyrimidin-4(3H)-one <=> 5-Amino-6-(5'-phosphoribosylamino)uracil. 2,5-Diamino-6-(5-phospho-D-ribosylamino)pyrimidin-4(3H)-one + H2O <=> 5-Amino-6-(5'-phosphoribosylamino)uracil + Ammonia (R03459, EC 3.5.4.26). Catalysed by diaminohydroxyphosphoribosylaminopyrimidine deaminase / 5-amino-6-(5-phosphoribosylamino)uracil reductase: ELI_2295.
3) 5-Amino-6-(5'-phosphoribosylamino)uracil <=> 5-Amino-6-(5'-phospho-D-ribitylamino)uracil. 5-Amino-6-(5'-phospho-D-ribitylamino)uracil + NADP+ <=> 5-Amino-6-(5'-phosphoribosylamino)uracil + NADPH + H+ (R03458, EC 1.1.1.193). Catalysed by diaminohydroxyphosphoribosylaminopyrimidine deaminase / 5-amino-6-(5-phosphoribosylamino)uracil reductase: ELI_2295.
4) 5-Amino-6-(5'-phospho-D-ribitylamino)uracil <=> 5-Amino-6-(1-D-ribitylamino)uracil. Reaction R07280. No gene is listed for this step.

This pathway is Metabolic pathways - Eubacterium callanderi.
KEGG pathway elm01100
